Anaplerotic Reactions in Merdibacter massiliensis Marseille P3254
Subsystem of EMBL GEMs Merdibacter massiliensis Marseille P3254, a genome-scale metabolic model of Merdibacter massiliensis Marseille P3254. It holds 4 reactions and 3 genes.
The model file names no subsystems; reactions are grouped by the subsystem or pathway that their identifiers have in BiGG, VMH, KEGG or MetaCyc, so a group may be only a fragment of its pathway.

reaction | equation | compartment | EC | gene rule | PMID
ME1: Malic enzyme (NAD) | L-Malate + Nicotinamide adenine dinucleotide → CO2 + Nicotinamide adenine dinucleotide - reduced + Pyruvate | cytosol | 1.1.1.39 | WP_075876989.1 | -
ME2: Malic enzyme (NADP) | L-Malate + Nicotinamide adenine dinucleotide phosphate → CO2 + Nicotinamide adenine dinucleotide phosphate - reduced + Pyruvate | cytosol | 1.1.1.40 | WP_075876989.1 | -
PPA: Inorganic diphosphatase | H2O + Diphosphate → H+ + 2 Phosphate | cytosol | 3.6.1.1 | WP_075876375.1 or WP_075878163.1 | -
PPA2: Inorganic triphosphatase | H2O + Inorganic triphosphate → H+ + Phosphate + Diphosphate | cytosol | 3.6.1.25 | WP_075878163.1 | -